Transport [c, ce] in Saccharomyces cerevisiae S288C
Subsystem of The Consensus Genome-Scale Metabolic Model of Yeast (hongzhonglu/digital_cell_course), a genome-scale metabolic model of Saccharomyces cerevisiae S288C. It holds 30 reactions and 5 genes.

- (1->3)-beta-D-glucan [cell envelope] <-> (1->3)-beta-D-glucan [cytoplasm]. (1->3)-beta-D-glucan transport, no gene assigned.
- choline [cell envelope] <-> choline [cytoplasm]. choline transport, encoded by HNM1 or PNS1.
- ATP [cytoplasm] <-> ATP [cell envelope]. ATP transport, cytoplasm-cell envelope, no gene assigned.
- ADP [cytoplasm] <-> ADP [cell envelope]. ADP transport, cytoplasm-cell envelope, no gene assigned.
- H+ [cytoplasm] <-> H+ [cell envelope]. H+ transport, cytoplasm-cell envelope, no gene assigned.
- phosphate [cytoplasm] <-> phosphate [cell envelope]. phosphate transport, cytoplasm-cell envelope, encoded by PHO87 or PHO90 or PHO84.
- palmitate [cell envelope] <-> palmitate [cytoplasm]. palmitate transport, cell envelope-cytoplasm, no gene assigned.
- palmitoleate [cell envelope] <-> palmitoleate [cytoplasm]. palmitoleate transport, cell envelope-cytoplasm, no gene assigned.
- stearate [cell envelope] <-> stearate [cytoplasm]. stearate transport, cell envelope-cytoplasm, no gene assigned.
- oleate [cell envelope] <-> oleate [cytoplasm]. oleate transport, cell envelope-cytoplasm, no gene assigned.
- icosanoyl-CoA [cell envelope] <-> icosanoyl-CoA [cytoplasm]. icosanoyl-CoA transport, cell envelope-cytoplasm, no gene assigned.
- docosanoyl-CoA [cell envelope] <-> docosanoyl-CoA [cytoplasm]. docosanoyl-CoA transport, cell envelope-cytoplasm, no gene assigned.
- tetracosanoyl-CoA [cell envelope] <-> tetracosanoyl-CoA [cytoplasm]. tetracosanoyl-CoA transport, cell envelope-cytoplasm, no gene assigned.
- hexacosanoyl-CoA [cell envelope] <-> hexacosanoyl-CoA [cytoplasm]. hexacosanoyl-CoA transport, cell envelope-cytoplasm, no gene assigned.
- 1-phosphatidyl-1D-myo-inositol 4,5-bisphosphate (1-16:0, 2-16:1) [cell envelope] <-> 1-phosphatidyl-1D-myo-inositol 4,5-bisphosphate (1-16:0, 2-16:1) [cytoplasm]. 1-phosphatidyl-1D-myo-inositol 4,5-bisphosphate (1-16:0, 2-16:1) transport, cell envelope-cytoplasm, no gene assigned.
- 1-phosphatidyl-1D-myo-inositol 4,5-bisphosphate (1-16:1, 2-16:1) [cell envelope] <-> 1-phosphatidyl-1D-myo-inositol 4,5-bisphosphate (1-16:1, 2-16:1) [cytoplasm]. 1-phosphatidyl-1D-myo-inositol 4,5-bisphosphate (1-16:1, 2-16:1) transport, cell envelope-cytoplasm, no gene assigned.
- 1-phosphatidyl-1D-myo-inositol 4,5-bisphosphate (1-18:0, 2-16:1) [cell envelope] <-> 1-phosphatidyl-1D-myo-inositol 4,5-bisphosphate (1-18:0, 2-16:1) [cytoplasm]. 1-phosphatidyl-1D-myo-inositol 4,5-bisphosphate (1-18:0, 2-16:1) transport, cell envelope-cytoplasm, no gene assigned.
- 1-phosphatidyl-1D-myo-inositol 4,5-bisphosphate (1-18:1, 2-16:1) [cell envelope] <-> 1-phosphatidyl-1D-myo-inositol 4,5-bisphosphate (1-18:1, 2-16:1) [cytoplasm]. 1-phosphatidyl-1D-myo-inositol 4,5-bisphosphate (1-18:1, 2-16:1) transport, cell envelope-cytoplasm, no gene assigned.
- 1-phosphatidyl-1D-myo-inositol 4,5-bisphosphate (1-16:0, 2-18:1) [cell envelope] <-> 1-phosphatidyl-1D-myo-inositol 4,5-bisphosphate (1-16:0, 2-18:1) [cytoplasm]. 1-phosphatidyl-1D-myo-inositol 4,5-bisphosphate (1-16:0, 2-18:1) transport, cell envelope-cytoplasm, no gene assigned.
- 1-phosphatidyl-1D-myo-inositol 4,5-bisphosphate (1-16:1, 2-18:1) [cell envelope] <-> 1-phosphatidyl-1D-myo-inositol 4,5-bisphosphate (1-16:1, 2-18:1) [cytoplasm]. 1-phosphatidyl-1D-myo-inositol 4,5-bisphosphate (1-16:1, 2-18:1) transport, cell envelope-cytoplasm, no gene assigned.
- 1-phosphatidyl-1D-myo-inositol 4,5-bisphosphate (1-18:0, 2-18:1) [cell envelope] <-> 1-phosphatidyl-1D-myo-inositol 4,5-bisphosphate (1-18:0, 2-18:1) [cytoplasm]. 1-phosphatidyl-1D-myo-inositol 4,5-bisphosphate (1-18:0, 2-18:1) transport, cell envelope-cytoplasm, no gene assigned.
- 1-phosphatidyl-1D-myo-inositol 4,5-bisphosphate (1-18:1, 2-18:1) [cell envelope] <-> 1-phosphatidyl-1D-myo-inositol 4,5-bisphosphate (1-18:1, 2-18:1) [cytoplasm]. 1-phosphatidyl-1D-myo-inositol 4,5-bisphosphate (1-18:1, 2-18:1) transport, cell envelope-cytoplasm, no gene assigned.
- 1-phosphatidyl-1D-myo-inositol 4-phosphate (1-16:0, 2-16:1) [cell envelope] <-> 1-phosphatidyl-1D-myo-inositol 4-phosphate (1-16:0, 2-16:1) [cytoplasm]. 1-phosphatidyl-1D-myo-inositol 4-phosphate (1-16:0, 2-16:1) transport, cell envelope-cytoplasm, no gene assigned.
- 1-phosphatidyl-1D-myo-inositol 4-phosphate (1-16:1, 2-16:1) [cell envelope] <-> 1-phosphatidyl-1D-myo-inositol 4-phosphate (1-16:1, 2-16:1) [cytoplasm]. 1-phosphatidyl-1D-myo-inositol 4-phosphate (1-16:1, 2-16:1) transport, cell envelope-cytoplasm, no gene assigned.
- 1-phosphatidyl-1D-myo-inositol 4-phosphate (1-18:0, 2-16:1) [cell envelope] <-> 1-phosphatidyl-1D-myo-inositol 4-phosphate (1-18:0, 2-16:1) [cytoplasm]. 1-phosphatidyl-1D-myo-inositol 4-phosphate (1-18:0, 2-16:1) transport, cell envelope-cytoplasm, no gene assigned.
- 1-phosphatidyl-1D-myo-inositol 4-phosphate (1-18:1, 2-16:1) [cell envelope] <-> 1-phosphatidyl-1D-myo-inositol 4-phosphate (1-18:1, 2-16:1) [cytoplasm]. 1-phosphatidyl-1D-myo-inositol 4-phosphate (1-18:1, 2-16:1) transport, cell envelope-cytoplasm, no gene assigned.
- 1-phosphatidyl-1D-myo-inositol 4-phosphate (1-16:0, 2-18:1) [cell envelope] <-> 1-phosphatidyl-1D-myo-inositol 4-phosphate (1-16:0, 2-18:1) [cytoplasm]. 1-phosphatidyl-1D-myo-inositol 4-phosphate (1-16:0, 2-18:1) transport, cell envelope-cytoplasm, no gene assigned.
- 1-phosphatidyl-1D-myo-inositol 4-phosphate (1-16:1, 2-18:1) [cell envelope] <-> 1-phosphatidyl-1D-myo-inositol 4-phosphate (1-16:1, 2-18:1) [cytoplasm]. 1-phosphatidyl-1D-myo-inositol 4-phosphate (1-16:1, 2-18:1) transport, cell envelope-cytoplasm, no gene assigned.
- 1-phosphatidyl-1D-myo-inositol 4-phosphate (1-18:0, 2-18:1) [cell envelope] <-> 1-phosphatidyl-1D-myo-inositol 4-phosphate (1-18:0, 2-18:1) [cytoplasm]. 1-phosphatidyl-1D-myo-inositol 4-phosphate (1-18:0, 2-18:1) transport, cell envelope-cytoplasm, no gene assigned.
- 1-phosphatidyl-1D-myo-inositol 4-phosphate (1-18:1, 2-18:1) [cell envelope] <-> 1-phosphatidyl-1D-myo-inositol 4-phosphate (1-18:1, 2-18:1) [cytoplasm]. 1-phosphatidyl-1D-myo-inositol 4-phosphate (1-18:1, 2-18:1) transport, cell envelope-cytoplasm, no gene assigned.